C_reinhardtii_iCre1355_auto (ankueken/network_reduction_by_balanced_complexes): Reactions with no subsystem
Organism: Chlamydomonas reinhardtii
7 reactions and 84 genes.

1. ATP synthase (ATPSh), EC 3.6.3.14
   ADP [chloroplast] + 4 H+ [thylakoid Lumen] + Phosphate [chloroplast] → ATP [chloroplast] + 3 H+ [chloroplast] + H2O [chloroplast]
   Genes: Cre11.g481450.t1.2 and Cre06.g259900.t1.2 and Cre11.g467569.t1.1 and atpB and atpA and atpE and atpH and atpI and atpF

2. succinate dehydrogenase (chloroplast) (SUCDHh), EC 1.3.5.1
   Flavin adenine dinucleotide oxidized + Succinate → Flavin adenine dinucleotide reduced + Fumarate  (chloroplast)

3. cytochrome b6/f complex (CBFC)
   2 H+ [chloroplast] + 2 Plastocyanin(Cu2+) [thylakoid Lumen] + reduced plastoquinone [thylakoid Lumen] → 4 H+ [thylakoid Lumen] + 2 Plastocyanin(Cu+) [thylakoid Lumen] + oxidized plastoquinone [thylakoid Lumen]
   Genes: Cre12.g546150.t1.2 and Cre12.g558900.t1.2 and Cre16.g650100.t1.2 and Cre03.g182551.t1.2 and Cre11.g467689.t1.1 and petB and petD and petA and petG and petL

4. photosystem I (red light-activated) (PSIred)
   Oxidized ferredoxin + 2 H+ + 2 Plastocyanin(Cu+) + 2 photon (662 to 691 nm, red) → Reduced ferredoxin + 2 Plastocyanin(Cu2+)  (thylakoid Lumen)
   Genes: Cre06.g283050.t1.2 and Cre12.g508750.t1.2 and Cre11.g467573.t1.1 and Cre10.g452050.t1.2 and Cre10.g425900.t1.2 and Cre06.g278213.t1.1 and Cre16.g687900.t1.2 and Cre06.g272650.t1.2 and Cre07.g344950.t1.2 and Cre03.g182551.t1.2 and Cre14.g626700.t1.2 and Cre07.g340200.t1.1 and Cre05.g238332.t1.1 and Cre10.g420350.t1.2 and Cre09.g412100.t1.2 and Cre12.g560950.t1.2 and Cre07.g330250.t1.2 and Cre03.g165100.t1.2 and Cre17.g724300.t1.2 and Cre12.g486300.t1.2 and Cre02.g082500.t1.1 and Cre07.g334550.t1.2 and Cre05.g233950.t1.2 and psaA and psaB and psaC and psaJ

5. Cyclic Electron Flow (CEF)
   Reduced ferredoxin [thylakoid Lumen] + 2 H+ [chloroplast] + 2 Plastocyanin(Cu2+) [thylakoid Lumen] → Oxidized ferredoxin [thylakoid Lumen] + 4 H+ [thylakoid Lumen] + 2 Plastocyanin(Cu+) [thylakoid Lumen]
   Genes: Cre14.g626700.t1.2 and Cre03.g182551.t1.2 and Cre05.g242400.t1.2 and Cre07.g340200.t1.1

6. ferredoxin---NADP+ reductase (FNORh)
   Reduced ferredoxin [thylakoid Lumen] + Nicotinamide adenine dinucleotide phosphate [chloroplast] → Oxidized ferredoxin [thylakoid Lumen] + H+ [chloroplast] + Nicotinamide adenine dinucleotide phosphate - reduced [chloroplast]
   Genes: Cre11.g476750.t1.2 and Cre14.g626700.t1.2

7. photosystem II (red light-activated) (PSIIred)
   2 H2O + 4 photon (659 to 684 nm, red) + 2 oxidized plastoquinone → O2 (Dummy metabolite to resolve Type IV path) + 2 reduced plastoquinone  (thylakoid Lumen)
   Genes: Cre05.g243800.t1.2 and Cre17.g720250.t1.2 and Cre16.g673650.t1.1 and Cre12.g548400.t1.2 and Cre06.g283950.t1.2 and Cre10.g440450.t1.2 and Cre09.g396213.t1.1 and Cre12.g550850.t1.2 and Cre16.g678851.t1.1 and Cre12.g509050.t1.1 and Cre08.g362900.t1.1 and Cre09.g389578.t1.1 and Cre07.g328200.t1.2 and Cre07.g328250.t1.2 and Cre06.g280100.t1.2 and Cre03.g198850.t1.2 and Cre08.g372450.t1.2 and Cre06.g261000.t1.2 and Cre01.g016600.t1.2 and Cre01.g016750.t1.2 and Cre02.g082750.t1.2 and Cre10.g452100.t1.1 and Cre06.g273700.t1.2 and psbD and psbC and psbB and psbE and psbF and psbL and psbA and psbA and psbJ and psbK and psbM and psbH and psbI and psbT and psbZ

Genes: Cre11.g481450.t1.2, Cre06.g259900.t1.2, Cre11.g467569.t1.1, atpB, atpA, atpE, atpH, atpI, atpF, Cre12.g546150.t1.2, Cre12.g558900.t1.2, Cre16.g650100.t1.2, Cre03.g182551.t1.2, Cre11.g467689.t1.1, petB, petD, petA, petG, petL, Cre14.g626700.t1.2, Cre05.g242400.t1.2, Cre07.g340200.t1.1, Cre11.g476750.t1.2, Cre06.g283050.t1.2, Cre12.g508750.t1.2, Cre11.g467573.t1.1, Cre10.g452050.t1.2, Cre10.g425900.t1.2, Cre06.g278213.t1.1, Cre16.g687900.t1.2, Cre06.g272650.t1.2, Cre07.g344950.t1.2, Cre05.g238332.t1.1, Cre10.g420350.t1.2, Cre09.g412100.t1.2, Cre12.g560950.t1.2, Cre07.g330250.t1.2, Cre03.g165100.t1.2, Cre17.g724300.t1.2, Cre12.g486300.t1.2, Cre02.g082500.t1.1, Cre07.g334550.t1.2, Cre05.g233950.t1.2, psaA, psaB, psaC, psaJ, Cre05.g243800.t1.2, Cre17.g720250.t1.2, Cre16.g673650.t1.1, Cre12.g548400.t1.2, Cre06.g283950.t1.2, Cre10.g440450.t1.2, Cre09.g396213.t1.1, Cre12.g550850.t1.2, Cre16.g678851.t1.1, Cre12.g509050.t1.1, Cre08.g362900.t1.1, Cre09.g389578.t1.1, Cre07.g328200.t1.2, Cre07.g328250.t1.2, Cre06.g280100.t1.2, Cre03.g198850.t1.2, Cre08.g372450.t1.2, Cre06.g261000.t1.2, Cre01.g016600.t1.2, Cre01.g016750.t1.2, Cre02.g082750.t1.2, Cre10.g452100.t1.1, Cre06.g273700.t1.2, psbD, psbC, psbB, psbE, psbF, psbL, psbA, psbJ, psbK, psbM, psbH, psbI, psbT, psbZ